One subsystem of AGORA2 Escherichia coli DEC6A, a genome-scale metabolic model of Escherichia coli DEC6A, version 2.01: 3 reactions and 9 genes.

reaction | equation | compartment | EC | gene rule | PMID
Superoxide Dismutase | 2 H+ + 2 superoxide → Hydrogen peroxide + O2 | cytosol | 1.15.1.1 | ECDEC6A_RS04025 or (WP_000007283.1 or ECDEC6A_RS16090) or ECDEC6A_RS16130 or WP_000122641.1 or WP_001296937.1 | -
hydrogen peroxide reductase (thioredoxin) | Hydrogen peroxide + Reduced thioredoxin → 2 H2O + Oxidized thioredoxin | cytosol | 1.11.1.7 | ECDEC6A_RS04650 | -
Hydrogen-Peroxide:Hydrogen-Peroxide Oxidoreductase Ec:1.11.1.6 | 2 Hydrogen peroxide → 2 H2O + O2 | cytosol | 1.11.1.6 | (ECDEC6A_RS15505 or ECDEC6A_RS03860) or (ECDEC6A_RS15505 or ECDEC6A_RS03860) | -

Genes: ECDEC6A_RS04025, WP_000007283.1, ECDEC6A_RS16090, ECDEC6A_RS16130, WP_000122641.1, WP_001296937.1, ECDEC6A_RS04650, ECDEC6A_RS15505, ECDEC6A_RS03860

Subsystem: ROS detoxification